biotin-carboxyl carrier protein assembly in Gemmata massiliana
Subsystem of Gemmata_massiliana (AuReMe/HoloInteract), a genome-scale metabolic model of Gemmata massiliana. It holds 4 reactions and 3 genes.

1. biotin--[acetyl-CoA-carboxylase] ligase
   a [biotin carboxyl-carrier protein]-L-lysine + biotin + ATP -> diphosphate + AMP + a [biotin carboxyl-carrier protein]-N6-biotinyl-L-lysine + H+  (cytosol)
   Genes: SOIL9_RS20105

2. RXN-7101
   2 a [biotin carboxyl-carrier protein]-N6-biotinyl-L-lysine -> a [biotin carboxyl-carrier-protein dimer]-N6-biotinyl-L-lysine  (cytosol)

3. acetyl-CoA carboxylase biotin carboxylase subunit
   hydrogencarbonate + a [biotin carboxyl-carrier-protein dimer]-N6-biotinyl-L-lysine + ATP -> phosphate + a [carboxyl-carrier protein dimer]-N6-carboxybiotinyl-L-lysine + ADP + H+  (cytosol)
   Genes: SOIL9_RS41515

4. acetyl-CoA carboxylase, carboxyltransferase subunit beta
   acetyl-CoA + a [carboxyl-carrier protein dimer]-N6-carboxybiotinyl-L-lysine -> malonyl-CoA + a [biotin carboxyl-carrier-protein dimer]-N6-biotinyl-L-lysine  (cytosol)
   Genes: SOIL9_RS28845

Genes: SOIL9_RS41515, SOIL9_RS20105, SOIL9_RS28845